Cardiolipin Biosynthesis CL(a-13:0/18:2(9Z,11Z)/18:2(9Z,11Z)/i-12:0) (SMP0043328, PW044232)

Organism: Homo sapiens
Category: Disease

Steps
1. NADH + Dihydroxyacetone phosphate + Hydrogen Ion => NAD + Glycerol 3-phosphate; catalysed by Glycerol-3-phosphate dehydrogenase [NAD(+)], cytoplasmic (GPD1)
2. Anteisotridecanoyl-CoA + Glycerol 3-phosphate => Coenzyme A + LPA(a-13:0/0:0); catalysed by Glycerol-3-phosphate acyltransferase 1, mitochondrial (GPAM)
3. LPA(a-13:0/0:0) + (9Z,11Z)-Octadecadienoyl-CoA => Coenzyme A + PA(a-13:0/18:2(9Z,11Z)); catalysed by 1-acyl-sn-glycerol-3-phosphate acyltransferase epsilon (AGPAT5)
4. Cytidine triphosphate + PA(a-13:0/18:2(9Z,11Z)) => CDP-DG(a-13:0/18:2(9Z,11Z)) + Pyrophosphate; catalysed by Phosphatidate cytidylyltransferase 2 (CDS2); EC 2.7.7.41
5. CDP-DG(a-13:0/18:2(9Z,11Z)) + Glycerol 3-phosphate => Cytidine monophosphate + PGP(a-13:0/18:2(9Z,11Z)); catalysed by CDP-diacylglycerol--glycerol-3-phosphate 3-phosphatidyltransferase, mitochondrial (PGS1); EC 2.7.8.5
6. Water + PGP(a-13:0/18:2(9Z,11Z)) => PG(a-13:0/18:2(9Z,11Z)) + Phosphate; catalysed by Phosphatidylglycerophosphatase and protein-tyrosine phosphatase 1 (PTPMT1)
7. CDP-DG(18:2(9Z,11Z)/i-12:0) + PG(a-13:0/18:2(9Z,11Z)) => Cytidine monophosphate + CL(a-13:0/18:2(9Z,11Z)/18:2(9Z,11Z)/i-12:0); catalysed by Cardiolipin synthase (CRLS1)

Linked pathways
Glycolysis via Dihydroxyacetone phosphate

Proteins
Phosphatidate cytidylyltransferase 2 (CDS2, O95674); Cardiolipin synthase (CRLS1, Q9UJA2); CDP-diacylglycerol--glycerol-3-phosphate 3-phosphatidyltransferase, mitochondrial (PGS1, Q32NB8); Glycerol-3-phosphate acyltransferase 1, mitochondrial (GPAM, Q9HCL2); Glycerol-3-phosphate dehydrogenase [NAD(+)], cytoplasmic (GPD1, P21695); Phosphatidylglycerophosphatase and protein-tyrosine phosphatase 1 (PTPMT1, Q8WUK0); 1-acyl-sn-glycerol-3-phosphate acyltransferase epsilon (AGPAT5, Q9NUQ2)

Metabolites
(9Z,11Z)-Octadecadienoyl-CoA; Anteisotridecanoyl-CoA; CDP-DG(18:2(9Z,11Z)/i-12:0); CDP-DG(a-13:0/18:2(9Z,11Z)); CL(a-13:0/18:2(9Z,11Z)/18:2(9Z,11Z)/i-12:0); Coenzyme A; Cytidine monophosphate; Cytidine triphosphate; Dihydroxyacetone phosphate; Glycerol 3-phosphate; Hydrogen Ion; LPA(a-13:0/0:0); NAD; NADH; PA(a-13:0/18:2(9Z,11Z)); PG(a-13:0/18:2(9Z,11Z)); PGP(a-13:0/18:2(9Z,11Z)); Phosphate; Pyrophosphate; Water

Description
Cardiolipin (CL) is an important component of the inner mitochondrial membrane where it constitutes about 20% of the total lipid composition. It is essential for the optimal function of numerous enzymes that are involved in mitochondrial energy metabolism. (Wikipedia) Cardiolipin biosynthesis occurs mainly in the mitochondria, but there also exists an alternative synthesis route for CDP-diacylglycerol that takes place in the endoplasmic reticulum. This second route may supplement this pathway. All membrane-localized enzymes are coloured dark green in the image. First, dihydroxyacetone phosphate (or glycerone phosphate) from glycolysis is used by the cytosolic enzyme glycerol-3-phosphate dehydrogenase [NAD(+)] to synthesize sn-glycerol 3-phosphate. Second, the mitochondrial outer membrane enzyme glycerol-3-phosphate acyltransferase esterifies an acyl-group to the sn-1 position of sn-glycerol 3-phosphate to form 1-acyl-sn-glycerol 3-phosphate (lysophosphatidic acid or LPA). Third, the enzyme 1-acyl-sn-glycerol-3-phosphate acyltransferase converts LPA into phosphatidic acid (PA or 1,2-diacyl-sn-glycerol 3-phosphate) by esterifying an acyl-group to the sn-2 position of the glycerol backbone. PA is then transferred to the inner mitochondrial membrane to continue cardiolipin synthesis. Fourth, magnesium-dependent phosphatidate cytidylyltransferase catalyzes the conversion of PA into CDP-diacylglycerol. Fifth, CDP-diacylglycerol--glycerol-3-phosphate 3-phosphatidyltransferase synthesizes phosphatidylglycerophosphate (PGP). Sixth, phosphatidylglycerophosphatase and protein-tyrosine phosphatase dephosphorylates PGP to form phosphatidylglycerol (PG). Last, cardiolipin synthase catalyzes the synthesis of cardiolipin by transferring a phosphatidyl group from a second CDP-diacylglycerol to PG. It requires a divalent metal cation cofactor. Newly synthesized cardiolipins undergo remodeling, a process carried out by the enzyme tafazzin. A mutated tafazzin gene disrupts this post-synthetic remodeling and causes Barth syndrome (BTHS), an X-linked human disease (PMID: 16973164). BTHS patients seem to lack acyl specificity and consequently, many potential cardiolipin species can exist (PMID: 16226238).

References
PMID 16678169, PMID 21173190, PMID 22409430, PMID 18238778, PMID 16460752, PMID 24549054, PMID 7772607, PMID 14702039, PMID 17974005